One subsystem of target_model_Cluster02_nrps_t1pks (kaist-sbml/gem), a genome-scale metabolic model of an organism or community that the file does not name: 7 reactions and 14 genes.

1. R07889
   H2O + OPC8-trans-2-enoyl-CoA <-> OPC8-3-hydroxyacyl-CoA  (cytoplasm)
   Genes: XNR_RS00725

2. rxn07682
   OPC6-trans-2-enoyl-CoA + Flavin adenine dinucleotide reduced <-> Flavin adenine dinucleotide oxidized + OPC6-CoA  (cytoplasm)
   Genes: XNR_RS11615 or XNR_RS28435

3. rxn07686
   Flavin adenine dinucleotide reduced + OPC4-trans-2-enoyl-CoA <-> OPC4-CoA + Flavin adenine dinucleotide oxidized  (cytoplasm)
   Genes: XNR_RS11615 or XNR_RS28435

4. rxn07678
   Flavin adenine dinucleotide reduced + OPC8-trans-2-enoyl-CoA <-> Flavin adenine dinucleotide oxidized + OPC8-CoA  (cytoplasm)
   Genes: XNR_RS11615 or XNR_RS28435

5. R07893
   OPC6-trans-2-enoyl-CoA + H2O <-> OPC6-3-hydroxyacyl-CoA  (cytoplasm)
   Genes: XNR_RS00725

6. R07897
   H2O + OPC4-trans-2-enoyl-CoA <-> OPC4-3-hydroxyacyl-CoA  (cytoplasm)
   Genes: XNR_RS00725

7. rxn07649
   H2O + phosphatidylcholine <-> LPC + alpha-linolenate  (cytoplasm)
   Genes: XNR_RS02485 or XNR_RS27535 or XNR_RS22330 or XNR_RS09850 or XNR_RS08755 or XNR_RS12360 or XNR_RS11405 or XNR_RS02435 or XNR_RS05475 or XNR_RS01275 or XNR_RS25305

Subsystem: alpha-Linolenic acid metabolism